Histidine metabolism in Akkermansia muciniphila ATCC BAA-835
Subsystem of Akkermansia (TobyL98/RP2_gutFBA), a genome-scale metabolic model of Akkermansia muciniphila ATCC BAA-835. It holds 12 reactions and 10 genes.

1. ATP phosphoribosyltransferase, EC 2.4.2.17
   ATP + 5-Phospho-alpha-D-ribose 1-diphosphate => Diphosphate + 1-(5-Phosphoribosyl)-ATP  (cytosol)
   Genes: 349741.23.peg.1309

2. phosphoribosyl-ATP pyrophosphatase, EC 3.6.1.31
   Water + 1-(5-Phosphoribosyl)-ATP => proton + Diphosphate + 1-(5-Phosphoribosyl)-AMP  (cytosol)
   Genes: 349741.23.peg.712

3. phosphoribosyl-AMP cyclohydrolase, EC 3.5.4.19
   Water + 1-(5-Phosphoribosyl)-AMP => 1-(5-Phosphoribosyl)-5-[(5-phosphoribosylamino)methylideneamino]imidazole-4-carboxamide  (cytosol)
   Genes: 349741.23.peg.712

4. 1-(5-phosphoribosyl)-5-[(5-phosphoribosylamino)methylideneamino)imidazole-4-carboxamide isomerase, EC 5.3.1.16
   1-(5-Phosphoribosyl)-5-[(5-phosphoribosylamino)methylideneamino]imidazole-4-carboxamide <=> 5-[(5-phospho-1-deoxyribulos-1-ylamino)methylideneamino]-1-(5-phosphoribosyl)imidazole-4-carboxamide  (cytosol)
   Genes: 349741.23.peg.1722

5. Imidazole-glycerol-3-phosphate synthase, EC 2.4.2.-, 4.1.3.-, 4.3.2.
   L-glutamine + 5-[(5-phospho-1-deoxyribulos-1-ylamino)methylideneamino]-1-(5-phosphoribosyl)imidazole-4-carboxamide => proton + L-glutamate(1-) + 5-Amino-1-(5-Phospho-D-ribosyl)imidazole-4-carboxamide + D-erythro-1-(Imidazol-4-yl)glycerol 3-phosphate  (cytosol)
   Genes: 349741.23.peg.1741 or 349741.23.peg.869

6. imidazoleglycerol-phosphate dehydratase, EC 4.2.1.19
   D-erythro-1-(Imidazol-4-yl)glycerol 3-phosphate => Water + 3-(Imidazol-4-yl)-2-oxopropyl phosphate  (cytosol)
   Genes: 349741.23.peg.1740

7. Histidinol-phosphate aminotransferase (EC 2.6.1.9)
   2-Oxoglutarate + L-Histidinol phosphate <=> L-glutamate(1-) + 3-(Imidazol-4-yl)-2-oxopropyl phosphate  (cytosol)
   Genes: 349741.23.peg.2071

8. histidinol-phosphatase, EC 3.1.3.15
   Water + L-Histidinol phosphate => hydrogenphosphate + L-Histidinol  (cytosol)
   Genes: 349741.23.peg.1683

9. histidinol dehydrogenase, EC 1.1.1.23
   Water + 2 Nicotinamide adenine dinucleotide + L-Histidinol => 3 proton + 2 Nicotinamide adenine dinucleotide - reduced + L-histidine  (cytosol)
   Genes: 349741.23.peg.2030

10. L-histidinol:NAD+ oxidoreductase
   Nicotinamide adenine dinucleotide + L-Histidinol <=> proton + Nicotinamide adenine dinucleotide - reduced + L-Histidinal  (cytosol)
   Genes: 349741.23.peg.2030

11. L-histidinal:NAD+ oxidoreductase
   Water + Nicotinamide adenine dinucleotide + L-Histidinal => 2 proton + Nicotinamide adenine dinucleotide - reduced + L-histidine  (cytosol)
   Genes: 349741.23.peg.2030

12. iad[c] amidohydrolase
   Water + Indole-3-acetamide => Ammonium + indole-3-acetate  (cytosol)
   Genes: 349741.23.peg.2520